One subsystem of AGORA2 Stenotrophomonas maltophilia R551 3, a genome-scale metabolic model of Stenotrophomonas maltophilia R551 3, version 2.01: 20 reactions and 25 genes.

1. Deoxyribokinase, EC 2.7.1.15
   ATP + 2-deoxy-D-ribose → 2-deoxy-D-ribose 5-phosphate(2-) + ADP + H+  (cytosol)
   Genes: WP_012510080.1 or SMAL_RS03265

2. 2-Deoxy-D-Ribose 1-Phosphate 1, 5-Phosphomutase Ec:5.4.2.7
   2-Deoxy-D-ribose 1-phosphate ⇌ 2-deoxy-D-ribose 5-phosphate(2-)  (cytosol)
   Genes: SMAL_RS13950

3. glucose 6-phosphate dehydrogenase
   D-Glucose 6-phosphate + NADP+ → 6-phospho-D-glucono-1,5-lactone + H+ + NADPH  (cytosol)
   Genes: SMAL_RS07900 or WP_012510709.1

4. 6-Phosphogluconolactonase, EC 3.1.1.31
   6-phospho-D-glucono-1,5-lactone + H2O → 6-Phospho-D-gluconate + H+  (cytosol)
   Genes: 391008.4.1559_31.peg

5. 6-phosphogluconate dehydratase, EC 4.2.1.12
   6-Phospho-D-gluconate → 2-Dehydro-3-deoxy-D-gluconate 6-phosphate + H2O  (cytosol)
   Genes: 391008.4.1557_2.peg

6. 2-dehydro-3-deoxy-D-gluconate-6-phosphate, EC 4.1.2.14
   2-Dehydro-3-deoxy-D-gluconate 6-phosphate ⇌ Glyceraldehyde 3-phosphate + Pyruvate  (cytosol)
   Genes: 391008.4.1556_1.peg or 391008.4.29_1.peg

7. Transaldolase, EC 2.2.1.2
   Glyceraldehyde 3-phosphate + Sedoheptulose 7-phosphate ⇌ D-Erythrose 4-phosphate + D-Fructose 6-phosphate  (cytosol)
   Genes: 391008.4.696_41.peg

8. Sedoheptulose 1,7-bisphosphate D-glyceraldehyde-3-phosphate-lyase, EC 4.1.2.13
   Sedoheptulose 1,7-bisphosphate ⇌ Dihydroxyacetone phosphate + D-Erythrose 4-phosphate  (cytosol)
   Genes: SMAL_RS16335

9. Transketolase, EC 2.2.1.1
   D-Erythrose 4-phosphate + D-xylulose 5-phosphate(2-) ⇌ D-Fructose 6-phosphate + Glyceraldehyde 3-phosphate  (cytosol)
   Genes: 391008.4.3254_42.peg

10. D-xylulose-5-phosphate:thiamin diphosphate glycolaldehydetransferase
   H+ + Thiamine diphosphate + D-xylulose 5-phosphate(2-) ⇌ alpha,beta-Dihydroxyethyl-ThDP + Glyceraldehyde 3-phosphate  (cytosol)
   Genes: WP_041864673.1

11. Transketolase, EC 2.2.1.1
   alpha-D-Ribose 5-phosphate + D-xylulose 5-phosphate(2-) ⇌ Glyceraldehyde 3-phosphate + Sedoheptulose 7-phosphate  (cytosol)
   Genes: 391008.4.3254_42.peg

12. ATPSedoheptulose 7-phosphate 1-phosphotransferase, EC 2.7.1.11
   ATP + Sedoheptulose 7-phosphate → ADP + H+ + Sedoheptulose 1,7-bisphosphate  (cytosol)
   Genes: SMAL_RS16790 or WP_006390031.1

13. Phosphogluconate Dehydrogenase, EC 1.1.1.351, 1.1.1.44
   6-Phospho-D-gluconate + NADP+ → CO2 + NADPH + D-ribulose 5-phosphate(2-)  (cytosol)
   Genes: 391008.4.3471_18.peg

14. Ribulose 5-Phosphate 3-Epimerase, EC 5.1.3.1
   D-ribulose 5-phosphate(2-) ⇌ D-xylulose 5-phosphate(2-)  (cytosol)
   Genes: (WP_006399038.1 or SMAL_RS18920) or (SMAL_RS02585 or WP_012509982.1)

15. Ribose-5-Phosphate Isomerase, EC 5.3.1.6
   alpha-D-Ribose 5-phosphate ⇌ D-ribulose 5-phosphate(2-)  (cytosol)
   Genes: SMAL_RS16690 or WP_012512008.1

16. beta-D-Glucose:quinone 1-oxoreductase (menaquinone)
   beta D-glucose + Menaquinone 8 ⇌ Gluconolactone + Menaquinol 8  (cytosol)
   Genes: 391008.4.2586_17.peg

17. beta-D-Glucose:quinone 1-oxoreductase (ubiquinone), irreversible
   beta D-glucose + Ubiquinone-8 → Gluconolactone + Ubiquinol-8  (cytosol)
   Genes: 391008.4.2586_17.peg

18. Phosphopentomutase, EC 5.4.2.-, 5.4.2.2, 5.4.2.7
   alpha-D-Ribose 1-phosphate ⇌ alpha-D-Ribose 5-phosphate  (cytosol)
   Genes: SMAL_RS13950

19. Phosphoribosylpyrophosphate Synthetase, EC 2.7.6.1
   ATP + alpha-D-Ribose 5-phosphate ⇌ AMP + H+ + 5-Phospho-alpha-D-ribose 1-diphosphate  (cytosol)
   Genes: SMAL_RS03695 or K7574_RS03925

20. Ribokinase, EC 2.7.1.15
   ATP + D-ribose → ADP + H+ + alpha-D-Ribose 5-phosphate  (cytosol)
   Genes: SMAL_RS03265 or WP_012510080.1

Subsystem: Pentose phosphate pathway